AAA028P02 (celawson87/reverseEcology): Valine, leucine and isoleucine degradation
Organism: an organism or community that the file does not name
8 reactions and 5 genes.
The model file names no subsystems; reactions are grouped by the subsystem or pathway that their identifiers have in BiGG, VMH, KEGG or MetaCyc, so a group may be only a fragment of its pathway.

1. (S)-3-Hydroxyisobutyryl-CoA hydro-lyase, EC 4.2.1.17
   H2O + Methacrylyl-CoA ⇌ (S)-3-Hydroxyisobutyryl-CoA  (cytosol)
   Genes: AAA028P02_CDS_1940 or AAA028P02_CDS_1937

2. (2S,3S)-3-hydroxy-2-methylbutanoyl-CoA:NAD+ oxidoreductase, EC 1.1.1.178, 1.1.1.35
   NAD + 2-methyl-3-hydroxy-butyryl-CoA ⇌ NADH + H+ + 2-Methylacetoacetyl-CoA  (cytosol)
   Genes: unknown gene and AAA028P02_CDS_1937

3. Propanoyl-CoA:acetyl-CoA C-acyltransferase, EC 2.3.1.16, 2.3.1.9
   Acetyl-CoA + Propionyl-CoA ⇌ CoA + 2-Methylacetoacetyl-CoA  (cytosol)
   Genes: AAA028P02_CDS_1938

4. 3-methylbutanoyl-CoA:enzyme N6-(dihydrolipoyl)lysine, EC 2.3.1.168
   Dihydrolipoamide + Isovaleryl-CoA ⇌ CoA + S-(3-Methylbutanoyl)-dihydrolipoamide-E  (cytosol)
   Genes: AAA028P02_CDS_1105

5. L-Alanine:3-oxopropanoate aminotransferase, EC 2.6.1.18
   L-Alanine + 3-Oxo-2-methylpropanoate ⇌ Pyruvate + L-3-Amino-isobutyrate  (cytosol)
   Genes: AAA028P02_CDS_1625

6. (S)-2-methylbutanoyl-CoA:enzyme N6-(dihydrolipoyl)lysine, EC 2.3.1.168
   Dihydrolipoamide + 2-Methylbutyryl-CoA ⇌ CoA + S-(2-Methylbutanoyl)-dihydrolipoamide-E  (cytosol)
   Genes: AAA028P02_CDS_1105

7. (2S,3S)-3-Hydroxy-2-methylbutanoyl-CoA hydro-liase, EC 4.2.1.17
   2-methyl-3-hydroxy-butyryl-CoA ⇌ H2O + Tiglyl-CoA  (cytosol)
   Genes: AAA028P02_CDS_1940 or AAA028P02_CDS_1937

8. 2-methylpropanoyl-CoA:enzyme N6-(dihydrolipoyl)lysine, EC 2.3.1.168
   Dihydrolipoamide + Isobutyryl-CoA ⇌ CoA + S-(2-Methylpropionyl)-dihydrolipoamide  (cytosol)
   Genes: AAA028P02_CDS_1105

Genes: AAA028P02_CDS_1940, AAA028P02_CDS_1937, AAA028P02_CDS_1105, AAA028P02_CDS_1938, AAA028P02_CDS_1625